De Novo Triacylglycerol Biosynthesis TG(20:1(11Z)/24:0/22:1(13Z)) (SMP0022663, PW023538)

Organism: Homo sapiens
Category: Metabolic

Summary:
A triglyceride (TG, triacylglycerol, TAG, or triacylglyceride) is an ester derived from glycerol and three fatty acids. Triglycerides are the main constituents of body fat in humans and other animals, as well as vegetable fat. They are also present in the blood to enable the bidirectional transference of adipose fat and blood glucose from the liver, and are a major component of human skin oils. (Wikipedia) De novo biosynthesis of triglycerides is also known as the phosphatidic acid pathway, and it is mainly associated with the liver and adipose tissue. All membrane-localized enzymes are coloured dark green in the image. First, dihydroxyacetone phosphate (or glycerone phosphate) from glycolysis is used by the cytosolic enzyme glycerol-3-phosphate dehydrogenase [NAD(+)] to synthesize sn-glycerol 3-phosphate. Second, the mitochondrial outer membrane enzyme glycerol-3-phosphate acyltransferase esterifies an acyl-group to the sn-1 position of sn-glycerol 3-phosphate to form 1-acyl-sn-glycerol 3-phosphate (lysophosphatidic acid or LPA). The next three steps are localized to the endoplasmic reticulum membrane. The enzyme 1-acyl-sn-glycerol-3-phosphate acyltransferase converts LPA into phosphatidic acid (1,2-diacyl-sn-glycerol 3-phosphate) by esterifying an acyl-group to the sn-2 position of the glycerol backbone. Next, magnesium-dependent phosphatidate phosphatase catalyzes the conversion of phosphatidic acid into diacylglycerol. Last, the enzyme diacylglycerol O-acyltransferase synthesizes triacylglycerol from diacylglycerol and a fatty acyl-CoA.

Steps:
1. NADH + Dihydroxyacetone phosphate + Hydrogen Ion => NAD + Glycerol 3-phosphate; enzyme: Glycerol-3-phosphate dehydrogenase [NAD(+)], cytoplasmic (GPD1)
2. Gondoyl-CoA + Glycerol 3-phosphate => Coenzyme A + LPA(20:1(11Z)/0:0); enzyme: Glycerol-3-phosphate acyltransferase 1, mitochondrial (GPAM)
3. Tetracosanoyl-CoA + LPA(20:1(11Z)/0:0) => Coenzyme A + PA(20:1(11Z)/24:0); enzyme: 1-acyl-sn-glycerol-3-phosphate acyltransferase alpha (AGPAT1)
4. Water + PA(20:1(11Z)/24:0) => DG(20:1(11Z)/24:0/0:0) + Phosphate; enzyme: Phosphatidate phosphatase LPIN1 (LPIN1)
5. DG(20:1(11Z)/24:0/0:0) + Erucoyl-CoA => Coenzyme A + TG(20:1(11Z)/24:0/22:1(13Z)); enzyme: Diacylglycerol O-acyltransferase 1 (DGAT1)

Linked pathways:
Glycolysis via Dihydroxyacetone phosphate

Proteins:
Glycerol-3-phosphate acyltransferase 1, mitochondrial (GPAM, Q9HCL2); Glycerol-3-phosphate dehydrogenase [NAD(+)], cytoplasmic (GPD1, P21695); 1-acyl-sn-glycerol-3-phosphate acyltransferase alpha (AGPAT1, Q99943); Diacylglycerol O-acyltransferase 1 (DGAT1, O75907); Phosphatidate phosphatase LPIN1 (LPIN1, Q14693)

Metabolites:
Coenzyme A; DG(20:1(11Z)/24:0/0:0); Dihydroxyacetone phosphate; Erucoyl-CoA; Glycerol 3-phosphate; Gondoyl-CoA; Hydrogen Ion; LPA(20:1(11Z)/0:0); NAD; NADH; PA(20:1(11Z)/24:0); Phosphate; TG(20:1(11Z)/24:0/22:1(13Z)); Tetracosanoyl-CoA; Water

References:
PMID 18238778, PMID 21873652, PMID 16214399, PMID 8944226, PMID 24549054, PMID 7772607, PMID 14702039, PMID 17974005